# Cardiolipin Biosynthesis CL(8:0/14:0/a-15:0/24:0) (SMP0230323)

Organism: Homo sapiens
Category: Metabolite Pathway / Metabolic

## Description
Cardiolipin (CL) is an important component of the inner mitochondrial membrane where it constitutes about 20% of the total lipid composition. It is essential for the optimal function of numerous enzymes that are involved in mitochondrial energy metabolism (Wikipedia). Cardiolipin biosynthesis occurs mainly in the mitochondria, but there also exists an alternative synthesis route for CDP-diacylglycerol that takes place in the endoplasmic reticulum. This second route may supplement this pathway. All membrane-localized enzymes are coloured dark green in the image. First, dihydroxyacetone phosphate (or glycerone phosphate) from glycolysis is used by the cytosolic enzyme glycerol-3-phosphate dehydrogenase [NAD(+)] to synthesize sn-glycerol 3-phosphate. Second, the mitochondrial outer membrane enzyme glycerol-3-phosphate acyltransferase esterifies an acyl-group to the sn-1 position of sn-glycerol 3-phosphate to form 1-acyl-sn-glycerol 3-phosphate (lysophosphatidic acid or LPA). Third, the enzyme 1-acyl-sn-glycerol-3-phosphate acyltransferase converts LPA into phosphatidic acid (PA or 1,2-diacyl-sn-glycerol 3-phosphate) by esterifying an acyl-group to the sn-2 position of the glycerol backbone. PA is then transferred to the inner mitochondrial membrane to continue cardiolipin synthesis. Fourth, magnesium-dependent phosphatidate cytidylyltransferase catalyzes the conversion of PA into CDP-diacylglycerol. Fifth, CDP-diacylglycerol--glycerol-3-phosphate 3-phosphatidyltransferase synthesizes phosphatidylglycerophosphate (PGP). Sixth, phosphatidylglycerophosphatase and protein-tyrosine phosphatase dephosphorylates PGP to form phosphatidylglycerol (PG). Last, cardiolipin synthase catalyzes the synthesis of cardiolipin by transferring a phosphatidyl group from a second CDP-diacylglycerol to PG. It requires a divalent metal cation cofactor.

## Reactions among these elements
1. Dihydroxyacetone phosphate + NADH => Glycerol 3-phosphate + NAD; catalyst: Glycerol-3-phosphate dehydrogenase [NAD(+)], cytoplasmic (GPD1)
2. Octanoyl-CoA + Glycerol 3-phosphate => Coenzyme A + LysoPA(8:0/0:0); catalyst: Glycerol-3-phosphate acyltransferase (GPAM)
3. LysoPA(8:0/0:0) + Tetradecanoyl-CoA  => Coenzyme A + PA(8:0/14:0); catalyst: 1-Acyl-sn-glycerol-3-phosphate acyltransferase epsilon

## Proteins
Glycerol-3-phosphate dehydrogenase [NAD(+)], cytoplasmic (GPD1, P21695); 1-Acyl-sn-glycerol-3-phosphate acyltransferase epsilon (AGPAT5, Q9NUQ2); Phosphatidate cytidylyltransferase 2 (CDS2, O95674); CDP-diacylglycerol--glycerol-3-phosphate 3-phosphatidyltransferase, mitochondrial (PGS1, Q32NB8); Phosphatidylglycerophosphatase and protein-tyrosine phosphatase 1 (PTPMT1, Q8WUK0); Cardiolipin synthase (CRLS1, Q9UJA2); Glycerol-3-phosphate acyltransferase

## Genes in the diagram
GPAM

## Metabolites
Coenzyme A; Cytidine monophosphate; Cytidine triphosphate; Dihydroxyacetone phosphate; Glycerol 3-phosphate; Hydrogen Ion; LysoPA(8:0/0:0); NAD; NADH; Octanoyl-CoA; PA(8:0/14:0); PG(16:0/16:0); Phosphate; Pyrophosphate; Tetradecanoyl-CoA ; Water

## References
PMID 16678169, PMID 21173190, PMID 22409430, PMID 18238778, PMID 16460752, PMID 24549054, PMID 7772607, PMID 14702039, PMID 17974005